One subsystem of AGORA2 Cutibacterium acnes HL002PA2, a genome-scale metabolic model of Cutibacterium acnes HL002PA2, version 2.01: 10 reactions and 12 genes.

reaction | equation | compartment | EC | gene rule | PMID
Carbamoyl-Phosphate Synthase (Glutamine-Hydrolysing) | 2 ATP + L-glutamine + H2O + Bicarbonate => 2 ADP + Carbamoyl phosphate + L-glutamate + 2 H+ + phosphate | cytosol | 6.3.5.5 | 765116.3.1957_1.peg or 765116.3.1958_4.peg | -
aspartate carbamoyltransferase | L-aspartate + Carbamoyl phosphate => N-Carbamoyl-L-aspartate + H+ + phosphate | cytosol | 2.1.3.2 | 765116.3.1960_5.peg | -
Dihydroorotase | (S)-dihydroorotate + H2O <=> N-Carbamoyl-L-aspartate + H+ | cytosol | 3.5.2.3 | 765116.3.1959_6.peg | -
CTP Synthase (Glutamine) | ATP + L-glutamine + H2O + UTP => ADP + CTP + L-glutamate + 2 H+ + phosphate | cytosol | 6.3.4.2 | 765116.3.1541_19.peg | -
Orotidine-5-phosphate pyrophosphate phosphoribosyltransferase | Orotate + 5-Phospho-alpha-D-ribose 1-diphosphate => Orotidine 5-phosphate + Diphosphate | cytosol | 2.4.2.10 | 765116.3.1953_13.peg | -
Orotidine-5-Phosphate Decarboxylase | H+ + Orotidine 5-phosphate => CO2 + UMP | cytosol | 4.1.1.23 | 765116.3.1954_14.peg | -
Uridine Kinase (ATP:Uridine) | ATP + Uridine => ADP + H+ + UMP | cytosol | 2.7.1.213, 2.7.1.48 | WP_002515978.1 | -
uridine kinase (GTP:Uridine) | GTP + Uridine => GDP + H+ + UMP | cytosol | 2.7.1.48 | WP_002515978.1 | -
uridine kinase (ITP:Uridine) | ITP(3-) + Uridine => H+ + IDP(3-) + UMP | cytosol | 2.7.1.48 | WP_002515978.1 | -
yUMP synthetase | alpha-D-Ribose 5-phosphate + uracil <=> H2O + Pseudouridine 5-phosphate | cytosol | 4.2.1.70 | (HMPREF9614_RS04560 and HMPREF9614_RS10305) or (HMPREF9614_RS01025 and unknown gene and HMPREF9614_RS03915 and unknown genes | -

Subsystem: Pyrimidine synthesis